One subsystem of Model Exported from COBRA Toolbox (hongzhonglu/yeast_GEM_multi_omics_analysis), a genome-scale metabolic model of Saccharomyces cerevisiae S288C: 38 reactions and 14 genes.

1. reduced glutathione via ABC system
   ATP + glutathione + H2O -> ADP + glutathione + H+ + phosphate  (cytoplasm)
   Genes: YCF1 [YDR135C]

2. glutathione transport
   glutathione (s_0750) <-> glutathione (s_0753)  (cytoplasm)
   Genes: YCF1 [YDR135C] or BPT1 [YLL015W]

3. glycogen vacuolar 'transport' via autophagy
   glycogen (s_0773) -> glycogen (s_0774)  (cytoplasm)

4. L-arganine transport
   H+ (s_0802) + L-arginine (s_0965) -> H+ (s_0794) + L-arginine (s_0968)  (cytoplasm)
   Genes: YPQ1 [YOL092W] or VBA2 [YBR293W]

5. L-aspartate transport
   H+ (s_0802) + L-aspartate (s_0977) -> H+ (s_0794) + L-aspartate (s_0973)  (cytoplasm)
   Genes: AVT6 [YER119C]

6. L-glutamate transport
   H+ (s_0802) + L-glutamate (s_0996) -> H+ (s_0794) + L-glutamate (s_0991)  (cytoplasm)
   Genes: AVT6 [YER119C]

7. L-histidine transport, vacuolar
   H+ (s_0802) + L-histidine (s_1006) -> H+ (s_0794) + L-histidine (s_1009)  (cytoplasm)
   Genes: YPQ1 [YOL092W] or VBA2 [YBR293W] or VBA3 [YCL069W] or VBA1 [YMR088C]

8. L-lysine transport
   H+ (s_0802) + L-lysine (s_1025) -> H+ (s_0794) + L-lysine (s_1028)  (cytoplasm)
   Genes: YPQ1 [YOL092W] or VBA2 [YBR293W] or VBA3 [YCL069W] or VBA1 [YMR088C]

9. putrescine transport
   H+ (s_0802) + putrescine (s_1389) <-> H+ (s_0794) + putrescine (s_1391)  (cytoplasm)
   Genes: TPO1 [YLL028W] or TPO4 [YOR273C]

10. spermidine transport
   H+ (s_0802) + spermidine (s_1439) <-> H+ (s_0794) + spermidine (s_1441)  (cytoplasm)
   Genes: TPO1 [YLL028W] or TPO4 [YOR273C]

11. spermine transport
   H+ (s_0802) + spermine (s_1442) <-> H+ (s_0794) + spermine (s_1444)  (cytoplasm)
   Genes: TPO2 [YGR138C] or TPO1 [YLL028W] or TPO4 [YOR273C] or TPO3 [YPR156C]

12. glucose transport, vacuolar
   D-glucose (s_0563) <-> D-glucose (s_0566)  (cytoplasm)
   Genes: VVS1 [YBR241C]

13. H+ diffusion
   H+ (s_0794) <-> H+ (s_0802)  (cytoplasm)

14. phosphate transport
   phosphate (s_1322) <-> phosphate (s_1329)  (cytoplasm)
   Genes: PHO91 [YNR013C]

15. trehalose vacuolar transport
   trehalose (s_1520) <-> trehalose (s_1522)  (cytoplasm)

16. water diffusion
   H2O (s_0803) <-> H2O (s_0810)  (cytoplasm)

17. Probable metabolite transport protein YBR241C
   D-fructose (s_0553) <-> D-fructose (s_3779)  (cytoplasm)
   Genes: VVS1 [YBR241C]
   Note: added after new annotation (PR #142)

18. Probable metabolite transport protein YBR241C
   D-galactose (s_0558) <-> D-galactose (s_3780)  (cytoplasm)
   Genes: VVS1 [YBR241C]
   Note: added after new annotation (PR #142)

19. Calcium-transporting ATPase 2 (EC 3.6.3.8) (Vacuolar Ca(2+)-ATPase)
   H2O + Ca(2+) + ATP -> H+ + phosphate + Ca(2+) + ADP  (cytoplasm)
   Genes: PMC1 [YGL006W]
   Note: added after new annotation (PR #142)

20. L-alanyl-L-glutamate transport in via proton symport
   H+ (s_0794) + Ala-Glu (s_4038) <-> H+ (s_0802) + Ala-Glu (s_4039)  (cytoplasm)

21. Ala-Thr transport via proton symport
   H+ (s_0794) + Ala-Thr (s_4041) <-> H+ (s_0802) + Ala-Thr (s_4042)  (cytoplasm)
   Note: added after the Biolog update (PR #149); Ala-Thr_N Source

22. Gly-Met transport via proton symport
   H+ (s_0794) + Gly-Met (s_4086) <-> H+ (s_0802) + Gly-Met (s_4087)  (cytoplasm)

23. Gly-Gln transport via proton symport
   H+ (s_0794) + Gly-Gln (s_4057) <-> H+ (s_0802) + Gly-Gln (s_4058)  (cytoplasm)

24. Ala-Gln transport via proton symport
   H+ (s_0794) + Ala-Gln (s_4035) <-> H+ (s_0802) + Ala-Gln (s_4036)  (cytoplasm)

25. Ala-His transport via proton symport
   H+ (s_0794) + Ala-His (s_4051) <-> H+ (s_0802) + Ala-His (s_4052)  (cytoplasm)

26. ala-L-asp-L transport via proton symport
   H+ (s_0794) + Ala-Asp (s_4120) <-> H+ (s_0802) + Ala-Asp (s_4121)  (cytoplasm)

27. Gly-Glu transport via proton symport (cytosol to vacuole)
   H+ (s_0794) + Gly-Glu (s_4060) <-> H+ (s_0802) + Gly-Glu (s_4061)  (cytoplasm)
   Note: added after the Biolog update (PR #149); Gly-Glu_N Source

28. L-methionine transport, vacuoluar
   L-methionine (s_1029) <-> L-methionine (s_3758)  (cytoplasm)
   Note: added after the Biolog update (PR #149); L-methionine_N Source

29. L-threonine transport, vacuoluar
   L-threonine (s_1045) <-> L-threonine (s_4043)  (cytoplasm)
   Note: added after the Biolog update (PR #149); L-threonine_N Source

30. Met-Ala transport via proton symport (cytosol to vacuole)
   H+ (s_0794) + Met-Ala (s_4144) <-> H+ (s_0802) + Met-Ala (s_3757)  (cytoplasm)
   Note: added after the Biolog update (PR #149); Met-Ala_N Source

31. Ala-Leu transport via proton symport (cytosol to vacuole)
   H+ (s_0794) + Ala-Leu (s_4169) <-> H+ (s_0802) + Ala-Leu (s_3840)  (cytoplasm)
   Note: added after the Biolog update (PR #149); Ala-Leu_N Source

32. L-alanylglycine transport via proton antiport
   H+ (s_0794) + Ala-Gly (s_4171) <-> H+ (s_0802) + Ala-Gly (s_3838)  (cytoplasm)

33. Gly-Asn transport via proton symport
   H+ (s_0794) + Gly-Asn (s_4054) <-> H+ (s_0802) + Gly-Asn (s_4055)  (cytoplasm)
   Note: added after the Biolog update (PR #149); Gly-Asn_N Source

34. L-alanine transport in via proton symport
   H+ (s_0794) + L-alanine (s_0955) <-> H+ (s_0802) + L-alanine (s_3759)  (cytoplasm)

35. Glycine transport (vacuole)
   H+ (s_0794) + L-glycine (s_1003) <-> H+ (s_0802) + L-glycine (s_3839)  (cytoplasm)

36. ATP transport
   ATP (s_0434) + ADP (s_3883) <-> ADP (s_0394) + ATP (s_3881)  (cytoplasm)

37. D-mannose 6-phosphate transport
   D-mannose 6-phosphate (s_0574) <-> D-mannose 6-phosphate (s_3898)  (cytoplasm)

38. polyphosphate transport, v-c
   H+ (s_0802) + polyphosphate (s_4290) <-> H+ (s_0794) + polyphosphate (s_4018)  (cytoplasm)
   Note: Volatile esters and polyphosphate curation (PR #337)

Subsystem: Transport [c, v]